Cecum.out.p_ctg.gfa.seq.fa.len.linear.fa.bin.852 (ParkinsonLab/ChickenGIT_modeling): L-phenylalanine degradation II (anaerobic)
Organism: an organism or community that the file does not name
3 reactions and 2 genes.

1. L-Tryptophan:2-oxoglutarate aminotransferase (rxn00483_c0), EC 2.6.1.1, 2.6.1.57, 2.6.1.27
   2-Oxoglutarate + L-Tryptophan <=> L-Glutamate + Indolepyruvate  (cytosol)
   Genes: sequence_2_423879_425054 or sequence_4_140657_141871

2. L-Phenylalanine:2-oxoglutarate aminotransferase (rxn00493_c0), EC 2.6.1.1, 2.6.1.57, 2.6.1.27
   2-Oxoglutarate + L-Phenylalanine <=> L-Glutamate + Phenylpyruvate  (cytosol)
   Genes: sequence_2_423879_425054 or sequence_4_140657_141871

3. 5-Hydroxy-L-tryptophan:2-oxoglutarate aminotransferase (rxn01947_c0), EC 2.6.1.1, 2.6.1.57, 2.6.1.27
   2-Oxoglutarate + 5-Hydroxy-L-tryptophan <=> L-Glutamate + 5-Hydroxyindolepyruvate  (cytosol)
   Genes: sequence_2_423879_425054 or sequence_4_140657_141871

Genes: sequence_2_423879_425054, sequence_4_140657_141871